One subsystem of test_dfba_model (Halo-GEM), a genome-scale metabolic model of an organism that the file does not name: 3 reactions and 2 genes.

1. phospho-N-acetylmuramoyl-pentapeptide-transferase (No1), EC 2.7.8.13
   UDP-N-acetylmuramoyl-L-alanyl-D-glutamyl-meso-2,6-diaminopimeloyl-D-alanyl-D-alanine + di-trans,octa-cis-undecaprenyl phosphate + 1.86463e-06 prot_TD01GL002304 -> Undecaprenyl-diphospho-N-acetylmuramoyl-L-alanyl-D-glutamyl-meso-2,6-diaminopimeloyl-D-alanyl-D-alanine + UMP  (cytosol)
   Genes: TD01GL002304

2. N-acetylglucosaminyl transferase (No1), EC 2.4.1.227
   Undecaprenyl-diphospho-N-acetylmuramoyl-L-alanyl-D-glutamyl-meso-2,6-diaminopimeloyl-D-alanyl-D-alanine + UDP-N-acetyl-D-glucosamine + 0.00010641 prot_TD01GL002301 -> ditrans,octacis-undecaprenyldiphospho-[(N-acetyl-beta-D-glucosaminyl)-(1,4)-]-N-acetyl-alpha-D-muramoyl-L-alanyl-gamma-D-glutamyl-meso-2,6-diaminopimeloyl-D-alanyl-D-alanine + H+ + UDP  (cytosol)
   Genes: TD01GL002301

3. N-acetylglucosaminyl transferase (reversible) (No1), EC 2.4.1.227
   ditrans,octacis-undecaprenyldiphospho-[(N-acetyl-beta-D-glucosaminyl)-(1,4)-]-N-acetyl-alpha-D-muramoyl-L-alanyl-gamma-D-glutamyl-meso-2,6-diaminopimeloyl-D-alanyl-D-alanine + H+ + UDP + 1.29628e-07 prot_TD01GL002301 -> Undecaprenyl-diphospho-N-acetylmuramoyl-L-alanyl-D-glutamyl-meso-2,6-diaminopimeloyl-D-alanyl-D-alanine + UDP-N-acetyl-D-glucosamine  (cytosol)
   Genes: TD01GL002301

Subsystem: peptidoglycan biosynthesis I (meso-diaminopimelate containing)